# Cardiolipin Biosynthesis CL(20:2(11Z,14Z)/16:0/22:5(4Z,7Z,10Z,13Z,16Z)/22:6(4Z,7Z,10Z,13Z,16Z,19Z)) (SMP0220777)

Organism: Homo sapiens
Category: Metabolite Pathway / Metabolic

## Description
Cardiolipin (CL) is an important component of the inner mitochondrial membrane where it constitutes about 20% of the total lipid composition. It is essential for the optimal function of numerous enzymes that are involved in mitochondrial energy metabolism (Wikipedia). Cardiolipin biosynthesis occurs mainly in the mitochondria, but there also exists an alternative synthesis route for CDP-diacylglycerol that takes place in the endoplasmic reticulum. This second route may supplement this pathway. All membrane-localized enzymes are coloured dark green in the image. First, dihydroxyacetone phosphate (or glycerone phosphate) from glycolysis is used by the cytosolic enzyme glycerol-3-phosphate dehydrogenase [NAD(+)] to synthesize sn-glycerol 3-phosphate. Second, the mitochondrial outer membrane enzyme glycerol-3-phosphate acyltransferase esterifies an acyl-group to the sn-1 position of sn-glycerol 3-phosphate to form 1-acyl-sn-glycerol 3-phosphate (lysophosphatidic acid or LPA). Third, the enzyme 1-acyl-sn-glycerol-3-phosphate acyltransferase converts LPA into phosphatidic acid (PA or 1,2-diacyl-sn-glycerol 3-phosphate) by esterifying an acyl-group to the sn-2 position of the glycerol backbone. PA is then transferred to the inner mitochondrial membrane to continue cardiolipin synthesis. Fourth, magnesium-dependent phosphatidate cytidylyltransferase catalyzes the conversion of PA into CDP-diacylglycerol. Fifth, CDP-diacylglycerol--glycerol-3-phosphate 3-phosphatidyltransferase synthesizes phosphatidylglycerophosphate (PGP). Sixth, phosphatidylglycerophosphatase and protein-tyrosine phosphatase dephosphorylates PGP to form phosphatidylglycerol (PG). Last, cardiolipin synthase catalyzes the synthesis of cardiolipin by transferring a phosphatidyl group from a second CDP-diacylglycerol to PG. It requires a divalent metal cation cofactor.

## Proteins
Glycerol-3-phosphate dehydrogenase [NAD(+)], cytoplasmic (GPD1, P21695); 1-Acyl-sn-glycerol-3-phosphate acyltransferase epsilon (AGPAT5, Q9NUQ2); Phosphatidate cytidylyltransferase 2 (CDS2, O95674); CDP-diacylglycerol--glycerol-3-phosphate 3-phosphatidyltransferase, mitochondrial (PGS1, Q32NB8); Phosphatidylglycerophosphatase and protein-tyrosine phosphatase 1 (PTPMT1, Q8WUK0); Cardiolipin synthase (CRLS1, Q9UJA2); Glycerol-3-phosphate acyltransferase

## Genes in the diagram
GPAM

## Metabolites
CDP-DG(22:5(4Z,7Z,10Z,13Z,16Z)/22:6(4Z,7Z,10Z,13Z,16Z,19Z)); Coenzyme A; Cytidine monophosphate; Cytidine triphosphate; Dihydroxyacetone phosphate; Eicosadienoyl-CoA; Glycerol 3-phosphate; Hydrogen Ion; LysoPA(20:2(11Z,14Z)/0:0); NAD; NADH; PA(20:2(11Z,14Z)/16:0); PG(16:0/16:0); Phosphate; Pyrophosphate; Water

## Reactions among these elements
1. Dihydroxyacetone phosphate + NADH => Glycerol 3-phosphate + NAD; catalyst: Glycerol-3-phosphate dehydrogenase [NAD(+)], cytoplasmic (GPD1)
2. Eicosadienoyl-CoA + Glycerol 3-phosphate => Coenzyme A + LysoPA(20:2(11Z,14Z)/0:0); catalyst: Glycerol-3-phosphate acyltransferase (GPAM)

## References
PMID 16678169, PMID 21173190, PMID 22409430, PMID 18238778, PMID 16460752, PMID 24549054, PMID 7772607, PMID 14702039, PMID 17974005